One subsystem of Model Exported from COBRA Toolbox (emilpaulitz/PCM), a genome-scale metabolic model of an organism or community that the file does not name: 4 reactions and 2 genes.

1. isopentenyl-diphosphate Delta3-Delta2-isomerase, EC 5.3.3.2
   [PR0101] Isopentenyl_diphosphate + 0.000255203 prot_G00852 → Dimethylallyl_diphosphate  (chloroplast)
   Genes: ATN13_3G11850

2. isopentenyl-diphosphate Delta3-Delta2-isomerase (reversible), EC 5.3.3.2
   Dimethylallyl_diphosphate + 0.000255203 prot_G00852 → [PR0101] Isopentenyl_diphosphate  (chloroplast)
   Genes: ATN13_3G11850

3. isopentenyl-diphosphate Delta3-Delta2-isomerase, EC 5.3.3.2
   [PR0101] Isopentenyl_diphosphate + 0.000261037 prot_G01448 → Dimethylallyl_diphosphate  (chloroplast)
   Genes: ATN13_5G24180

4. isopentenyl-diphosphate Delta3-Delta2-isomerase (reversible), EC 5.3.3.2
   Dimethylallyl_diphosphate + 0.000261037 prot_G01448 → [PR0101] Isopentenyl_diphosphate  (chloroplast)
   Genes: ATN13_5G24180

Subsystem: MetaCyc:mevalonate pathway I (eukaryotes and bacteria)